One subsystem of Path2Models BMID000000141071, a genome-scale metabolic model of Corynebacterium efficiens (strain DSM 44549 / YS-314 / AJ 12310 / JCM 11189 / NBRC 100395): 1 reaction and 2 genes.
The model assigns no subsystems; reactions are grouped by the KEGG pathway of their KEGG reaction, so a group may be only a fragment of its pathway. Arrows are two-way because the pipeline did not curate directions.

reaction | equation | compartment | EC | gene rule | PMID
chorismate hydroxymutase | chorismate(2-) <-> isochorismate(2-) | intracellular | 5.4.4.2, 5.4.99.6 | CE1388 or MetaCyc_GJW8_1408_MONOMER | -

Subsystem: Biosynthesis of siderophore group nonribosomal peptides